One subsystem of EMBL GEMs Brachyspira pilosicoli P43 6 78, a genome-scale metabolic model of Brachyspira pilosicoli P43 6 78: 3 reactions and 1 gene.
The model file names no subsystems; reactions are grouped by the subsystem or pathway that their identifiers have in BiGG, VMH, KEGG or MetaCyc, so a group may be only a fragment of its pathway.

reaction | equation | compartment | EC | gene rule | PMID
3  nucleotidase  3  AMP | H2O + 3'-AMP → Adenosine + Phosphate | cytosol | 3.1.3.6 | WP_015273810.1 | -
3  nucleotidase  3  UMP | H2O + 3'-UMP → Phosphate + Uridine | cytosol | 3.1.3.6 | WP_015273810.1 | -
Deoxycytidine kinase | ATP + Deoxycytidine → ADP + DCMP + H+ | cytosol | 2.7.1.145, 2.7.1.213, 2.7.1.74 | - | -

Subsystem: Nucleotides and nucleic acids